Path2Models BMID000000140293: Fluorobenzoate degradation
Organism: Cellvibrio japonicus (strain Ueda107)
2 reactions and 2 genes.
The model assigns no subsystems; reactions are grouped by the KEGG pathway of their KEGG reaction, so a group may be only a fragment of its pathway. Arrows are two-way because the pipeline did not curate directions.

- H2O + 4-Fluoromuconolactone ⇌ 2 H(+) + maleylacetate + fluoride in the intracellular. 4-fluoromuconolactone lactonohydrolase (EC 3.1.1.45), encoded by CJA_1059 or CJA_2039.
- H2O + 5-Fluoromuconolactone ⇌ 2 H(+) + maleylacetate + fluoride in the intracellular. 5-fluoromuconolactone lactonohydrolase (EC 3.1.1.45), encoded by CJA_1059 or CJA_2039.

Genes: CJA_1059, CJA_2039